One subsystem of SRR9219873.asm1 (Gibbons-Lab/2021_microbiome_course_data), a genome-scale metabolic model of an organism or community that the file does not name: 15 reactions and 26 genes.
The model file names no subsystems; reactions are grouped by the subsystem or pathway that their identifiers have in BiGG, VMH, KEGG or MetaCyc, so a group may be only a fragment of its pathway.

reaction | equation | compartment | EC | gene rule | PMID
Glucose 6-phosphate dehydrogenase | D-Glucose 6-phosphate + NADP+ ⇌ 6-phospho-D-glucono-1,5-lactone + H+ + NADPH | cytosol | 1.1.1.363, 1.1.1.49 | k141_41_117 | -
6-phosphogluconolactonase | 6-phospho-D-glucono-1,5-lactone + H2O → 6-Phospho-D-gluconate + H+ | cytosol | 3.1.1.31 | k141_23_167 or k141_23_85 or k141_41_117 | -
6-phosphogluconate dehydratase | 6-Phospho-D-gluconate → 2-Dehydro-3-deoxy-D-gluconate 6-phosphate + H2O | cytosol | 4.2.1.12 | k141_121_26 or k141_41_118 or k141_41_319 | -
2-dehydro-3-deoxy-phosphogluconate aldolase | 2-Dehydro-3-deoxy-D-gluconate 6-phosphate → Glyceraldehyde 3-phosphate + Pyruvate | cytosol | 4.1.2.14, 4.1.2.55 | k141_41_119 or k141_94_63 | -
Transaldolase | Glyceraldehyde 3-phosphate + Sedoheptulose 7-phosphate ⇌ D-Erythrose 4-phosphate + D-Fructose 6-phosphate | cytosol | 2.2.1.2 | k141_101_185 or k141_116_197 or k141_73_81 | -
Sedoheptulose 1,7-bisphosphate D-glyceraldehyde-3-phosphate-lyase | Sedoheptulose 1,7-bisphosphate ⇌ Dihydroxyacetone phosphate + D-Erythrose 4-phosphate | cytosol | 4.1.2.13 | k141_109_127 or k141_24_47 or k141_46_228 or k141_70_17 | -
Transketolase | D-Erythrose 4-phosphate + D-Xylulose 5-phosphate ⇌ D-Fructose 6-phosphate + Glyceraldehyde 3-phosphate | cytosol | 2.2.1.1 | k141_116_198 or k141_46_213 | -
Transketolase | Alpha-D-Ribose 5-phosphate + D-Xylulose 5-phosphate ⇌ Glyceraldehyde 3-phosphate + Sedoheptulose 7-phosphate | cytosol | 2.2.1.1 | k141_116_198 or k141_46_213 | -
Phosphofructokinase (s7p) | ATP + Sedoheptulose 7-phosphate → ADP + H+ + Sedoheptulose 1,7-bisphosphate | cytosol | 2.7.1.11 | k141_73_47 | -
Sedoheptulose-bisphosphatase | H2O + Sedoheptulose 1,7-bisphosphate → Phosphate + Sedoheptulose 7-phosphate | cytosol | 3.1.3.11, 3.1.3.37 | k141_73_56 | -
Phosphogluconate dehydrogenase | 6-Phospho-D-gluconate + NADP+ → CO2 + NADPH + D-Ribulose 5-phosphate | cytosol | 1.1.1.351, 1.1.1.44 | k141_26_41 or k141_46_7 | -
Ribulose 5-phosphate 3-epimerase | D-Ribulose 5-phosphate ⇌ D-Xylulose 5-phosphate | cytosol | 5.1.3.1 | k141_129_82 or k141_24_153 | -
Ribose-5-phosphate isomerase | Alpha-D-Ribose 5-phosphate ⇌ D-Ribulose 5-phosphate | cytosol | 5.3.1.6 | k141_129_87 or k141_46_243 | -
Glucose 6 phosphate isomerase | D-Glucose 6-phosphate ⇌ Beta D glucose 6 phosphate | cytosol | 5.1.3.15, 5.3.1.9 | k141_129_21 | -
Beta-D-Glucose-6-phosphate NADP+ 1-oxoreductase | Beta D glucose 6 phosphate + NADP+ → 6-phospho-D-glucono-1,5-lactone + H+ + NADPH | cytosol | 1.1.1.363, 1.1.1.49 | k141_41_117 | -

Genes: k141_41_119, k141_94_63, k141_121_26, k141_41_118, k141_41_319, k141_109_127, k141_24_47, k141_46_228, k141_70_17, k141_41_117, k141_129_21, k141_26_41, k141_46_7, k141_73_47, k141_23_167, k141_23_85, k141_129_82, k141_24_153, k141_129_87, k141_46_243, k141_73_56, k141_101_185, k141_116_197, k141_73_81, k141_116_198, k141_46_213

Subsystem: Pentose phosphate pathway